Platelet glycoprotein 4 (gene CD36, UniProt P16671, HMDBP02136, locus 7q11.2); also called CD36 antigen, FAT, Fatty acid translocase, GPIIIB, GPIV, Glycoprotein IIIb, Leukocyte differentiation antigen CD36, PAS IV, PAS-4 protein, Platelet collagen receptor, Platelet glycoprotein IV, Thrombospondin receptor (part 22 of 36)

Organism: Homo sapiens

Associated metabolites:
TG(20:3(5Z,8Z,11Z)/20:0/20:3n6) (PMID 22753953); TG(20:3(5Z,8Z,11Z)/20:0/20:4(5Z,8Z,11Z,14Z)) (PMID 22753953); TG(20:3(5Z,8Z,11Z)/20:0/22:2(13Z,16Z)) (PMID 22753953); TG(20:3(5Z,8Z,11Z)/20:0/22:4(7Z,10Z,13Z,16Z)) (PMID 22753953); TG(20:3(5Z,8Z,11Z)/20:0/22:5(4Z,7Z,10Z,13Z,16Z)) (PMID 22753953); TG(20:3(5Z,8Z,11Z)/20:0/18:3(9Z,12Z,15Z)) (PMID 22753953); TG(20:3(5Z,8Z,11Z)/20:0/18:4(6Z,9Z,12Z,15Z)) (PMID 22753953); TG(20:3(5Z,8Z,11Z)/20:0/20:4(8Z,11Z,14Z,17Z)) (PMID 22753953); TG(20:3(5Z,8Z,11Z)/20:0/20:5(5Z,8Z,11Z,14Z,17Z)) (PMID 22753953); TG(20:3(5Z,8Z,11Z)/20:0/22:5(7Z,10Z,13Z,16Z,19Z)) (PMID 22753953); TG(20:3(5Z,8Z,11Z)/20:0/22:6(4Z,7Z,10Z,13Z,16Z,19Z)) (PMID 22753953); TG(20:3(5Z,8Z,11Z)/20:0/O-18:0) (PMID 22753953); TG(20:3(5Z,8Z,11Z)/22:0/20:3(5Z,8Z,11Z)) (PMID 22753953); TG(20:3(5Z,8Z,11Z)/22:0/22:1(13Z)) (PMID 22753953); TG(20:3(5Z,8Z,11Z)/22:0/24:1(15Z)) (PMID 22753953); TG(20:3(5Z,8Z,11Z)/22:0/18:2(9Z,12Z)) (PMID 22753953); TG(20:3(5Z,8Z,11Z)/22:0/18:3(6Z,9Z,12Z)) (PMID 22753953); TG(20:3(5Z,8Z,11Z)/22:0/20:2n6) (PMID 22753953); TG(20:3(5Z,8Z,11Z)/22:0/20:3n6) (PMID 22753953); TG(20:3(5Z,8Z,11Z)/22:0/20:4(5Z,8Z,11Z,14Z)) (PMID 22753953); TG(20:3(5Z,8Z,11Z)/22:0/22:2(13Z,16Z)) (PMID 22753953); TG(20:3(5Z,8Z,11Z)/22:0/22:4(7Z,10Z,13Z,16Z)) (PMID 22753953); TG(20:3(5Z,8Z,11Z)/22:0/22:5(4Z,7Z,10Z,13Z,16Z)) (PMID 22753953); TG(20:3(5Z,8Z,11Z)/22:0/18:3(9Z,12Z,15Z)) (PMID 22753953); TG(20:3(5Z,8Z,11Z)/22:0/18:4(6Z,9Z,12Z,15Z)) (PMID 22753953); TG(20:3(5Z,8Z,11Z)/22:0/20:4(8Z,11Z,14Z,17Z)) (PMID 22753953); TG(20:3(5Z,8Z,11Z)/22:0/20:5(5Z,8Z,11Z,14Z,17Z)) (PMID 22753953); TG(20:3(5Z,8Z,11Z)/22:0/22:5(7Z,10Z,13Z,16Z,19Z)) (PMID 22753953); TG(20:3(5Z,8Z,11Z)/22:0/22:6(4Z,7Z,10Z,13Z,16Z,19Z)) (PMID 22753953); TG(20:3(5Z,8Z,11Z)/22:0/O-18:0) (PMID 22753953); TG(20:3(5Z,8Z,11Z)/24:0/20:3(5Z,8Z,11Z)) (PMID 22753953); TG(20:3(5Z,8Z,11Z)/24:0/22:1(13Z)) (PMID 22753953); TG(20:3(5Z,8Z,11Z)/24:0/24:1(15Z)) (PMID 22753953); TG(20:3(5Z,8Z,11Z)/24:0/18:2(9Z,12Z)) (PMID 22753953); TG(20:3(5Z,8Z,11Z)/24:0/18:3(6Z,9Z,12Z)) (PMID 22753953); TG(20:3(5Z,8Z,11Z)/24:0/20:2n6) (PMID 22753953); TG(20:3(5Z,8Z,11Z)/24:0/20:3n6) (PMID 22753953); TG(20:3(5Z,8Z,11Z)/24:0/20:4(5Z,8Z,11Z,14Z)) (PMID 22753953); TG(20:3(5Z,8Z,11Z)/24:0/22:2(13Z,16Z)) (PMID 22753953); TG(20:3(5Z,8Z,11Z)/24:0/22:4(7Z,10Z,13Z,16Z)) (PMID 22753953); TG(20:3(5Z,8Z,11Z)/24:0/22:5(4Z,7Z,10Z,13Z,16Z)) (PMID 22753953); TG(20:3(5Z,8Z,11Z)/24:0/18:3(9Z,12Z,15Z)) (PMID 22753953); TG(20:3(5Z,8Z,11Z)/24:0/18:4(6Z,9Z,12Z,15Z)) (PMID 22753953); TG(20:3(5Z,8Z,11Z)/24:0/20:4(8Z,11Z,14Z,17Z)) (PMID 22753953); TG(20:3(5Z,8Z,11Z)/24:0/20:5(5Z,8Z,11Z,14Z,17Z)) (PMID 22753953); TG(20:3(5Z,8Z,11Z)/24:0/22:5(7Z,10Z,13Z,16Z,19Z)) (PMID 22753953); TG(20:3(5Z,8Z,11Z)/24:0/22:6(4Z,7Z,10Z,13Z,16Z,19Z)) (PMID 22753953); TG(20:3(5Z,8Z,11Z)/24:0/O-18:0) (PMID 22753953); TG(20:3(5Z,8Z,11Z)/14:1(9Z)/20:3(5Z,8Z,11Z)) (PMID 22753953); TG(20:3(5Z,8Z,11Z)/14:1(9Z)/22:1(13Z)) (PMID 22753953); TG(20:3(5Z,8Z,11Z)/14:1(9Z)/24:1(15Z)) (PMID 22753953); TG(20:3(5Z,8Z,11Z)/14:1(9Z)/18:2(9Z,12Z)) (PMID 22753953); TG(20:3(5Z,8Z,11Z)/14:1(9Z)/18:3(6Z,9Z,12Z)) (PMID 22753953); TG(20:3(5Z,8Z,11Z)/14:1(9Z)/20:2n6) (PMID 22753953); TG(20:3(5Z,8Z,11Z)/14:1(9Z)/20:3n6) (PMID 22753953); TG(20:3(5Z,8Z,11Z)/14:1(9Z)/20:4(5Z,8Z,11Z,14Z)) (PMID 22753953); TG(20:3(5Z,8Z,11Z)/14:1(9Z)/22:2(13Z,16Z)) (PMID 22753953); TG(20:3(5Z,8Z,11Z)/14:1(9Z)/22:4(7Z,10Z,13Z,16Z)) (PMID 22753953); TG(20:3(5Z,8Z,11Z)/14:1(9Z)/22:5(4Z,7Z,10Z,13Z,16Z)) (PMID 22753953); TG(20:3(5Z,8Z,11Z)/14:1(9Z)/18:3(9Z,12Z,15Z)) (PMID 22753953); TG(20:3(5Z,8Z,11Z)/14:1(9Z)/18:4(6Z,9Z,12Z,15Z)) (PMID 22753953); TG(20:3(5Z,8Z,11Z)/14:1(9Z)/20:4(8Z,11Z,14Z,17Z)) (PMID 22753953); TG(20:3(5Z,8Z,11Z)/14:1(9Z)/20:5(5Z,8Z,11Z,14Z,17Z)) (PMID 22753953); TG(20:3(5Z,8Z,11Z)/14:1(9Z)/22:5(7Z,10Z,13Z,16Z,19Z)) (PMID 22753953); TG(20:3(5Z,8Z,11Z)/14:1(9Z)/22:6(4Z,7Z,10Z,13Z,16Z,19Z)) (PMID 22753953); TG(20:3(5Z,8Z,11Z)/14:1(9Z)/O-18:0) (PMID 22753953); TG(20:3(5Z,8Z,11Z)/16:1(9Z)/20:3(5Z,8Z,11Z)) (PMID 22753953); TG(20:3(5Z,8Z,11Z)/16:1(9Z)/22:1(13Z)) (PMID 22753953); TG(20:3(5Z,8Z,11Z)/16:1(9Z)/24:1(15Z)) (PMID 22753953); TG(20:3(5Z,8Z,11Z)/16:1(9Z)/18:2(9Z,12Z)) (PMID 22753953); TG(20:3(5Z,8Z,11Z)/16:1(9Z)/18:3(6Z,9Z,12Z)) (PMID 22753953); TG(20:3(5Z,8Z,11Z)/16:1(9Z)/20:2n6) (PMID 22753953); TG(20:3(5Z,8Z,11Z)/16:1(9Z)/20:3n6) (PMID 22753953); TG(20:3(5Z,8Z,11Z)/16:1(9Z)/20:4(5Z,8Z,11Z,14Z)) (PMID 22753953); TG(20:3(5Z,8Z,11Z)/16:1(9Z)/22:2(13Z,16Z)) (PMID 22753953); TG(20:3(5Z,8Z,11Z)/16:1(9Z)/22:4(7Z,10Z,13Z,16Z)) (PMID 22753953); TG(20:3(5Z,8Z,11Z)/16:1(9Z)/22:5(4Z,7Z,10Z,13Z,16Z)) (PMID 22753953); TG(20:3(5Z,8Z,11Z)/16:1(9Z)/18:3(9Z,12Z,15Z)) (PMID 22753953); TG(20:3(5Z,8Z,11Z)/16:1(9Z)/18:4(6Z,9Z,12Z,15Z)) (PMID 22753953); TG(20:3(5Z,8Z,11Z)/16:1(9Z)/20:4(8Z,11Z,14Z,17Z)) (PMID 22753953); TG(20:3(5Z,8Z,11Z)/16:1(9Z)/20:5(5Z,8Z,11Z,14Z,17Z)) (PMID 22753953); TG(20:3(5Z,8Z,11Z)/16:1(9Z)/22:5(7Z,10Z,13Z,16Z,19Z)) (PMID 22753953); TG(20:3(5Z,8Z,11Z)/16:1(9Z)/22:6(4Z,7Z,10Z,13Z,16Z,19Z)) (PMID 22753953); TG(20:3(5Z,8Z,11Z)/16:1(9Z)/O-18:0) (PMID 22753953); TG(20:3(5Z,8Z,11Z)/18:1(11Z)/20:3(5Z,8Z,11Z)) (PMID 22753953); TG(20:3(5Z,8Z,11Z)/18:1(11Z)/22:1(13Z)) (PMID 22753953); TG(20:3(5Z,8Z,11Z)/18:1(11Z)/24:1(15Z)) (PMID 22753953); TG(20:3(5Z,8Z,11Z)/18:1(11Z)/18:2(9Z,12Z)) (PMID 22753953); TG(20:3(5Z,8Z,11Z)/18:1(11Z)/18:3(6Z,9Z,12Z)) (PMID 22753953); TG(20:3(5Z,8Z,11Z)/18:1(11Z)/20:2n6) (PMID 22753953); TG(20:3(5Z,8Z,11Z)/18:1(11Z)/20:3n6) (PMID 22753953); TG(20:3(5Z,8Z,11Z)/18:1(11Z)/20:4(5Z,8Z,11Z,14Z)) (PMID 22753953); TG(20:3(5Z,8Z,11Z)/18:1(11Z)/22:2(13Z,16Z)) (PMID 22753953); TG(20:3(5Z,8Z,11Z)/18:1(11Z)/22:4(7Z,10Z,13Z,16Z)) (PMID 22753953); TG(20:3(5Z,8Z,11Z)/18:1(11Z)/22:5(4Z,7Z,10Z,13Z,16Z)) (PMID 22753953); TG(20:3(5Z,8Z,11Z)/18:1(11Z)/18:3(9Z,12Z,15Z)) (PMID 22753953); TG(20:3(5Z,8Z,11Z)/18:1(11Z)/18:4(6Z,9Z,12Z,15Z)) (PMID 22753953); TG(20:3(5Z,8Z,11Z)/18:1(11Z)/20:4(8Z,11Z,14Z,17Z)) (PMID 22753953); TG(20:3(5Z,8Z,11Z)/18:1(11Z)/20:5(5Z,8Z,11Z,14Z,17Z)) (PMID 22753953); TG(20:3(5Z,8Z,11Z)/18:1(11Z)/22:5(7Z,10Z,13Z,16Z,19Z)) (PMID 22753953); TG(20:3(5Z,8Z,11Z)/18:1(11Z)/22:6(4Z,7Z,10Z,13Z,16Z,19Z)) (PMID 22753953); TG(20:3(5Z,8Z,11Z)/18:1(11Z)/O-18:0) (PMID 22753953); TG(20:3(5Z,8Z,11Z)/18:1(9Z)/20:3(5Z,8Z,11Z)) (PMID 22753953); TG(20:3(5Z,8Z,11Z)/18:1(9Z)/22:1(13Z)) (PMID 22753953); TG(20:3(5Z,8Z,11Z)/18:1(9Z)/24:1(15Z)) (PMID 22753953); TG(20:3(5Z,8Z,11Z)/18:1(9Z)/18:2(9Z,12Z)) (PMID 22753953); TG(20:3(5Z,8Z,11Z)/18:1(9Z)/18:3(6Z,9Z,12Z)) (PMID 22753953); TG(20:3(5Z,8Z,11Z)/18:1(9Z)/20:2n6) (PMID 22753953); TG(20:3(5Z,8Z,11Z)/18:1(9Z)/20:3n6) (PMID 22753953); TG(20:3(5Z,8Z,11Z)/18:1(9Z)/20:4(5Z,8Z,11Z,14Z)) (PMID 22753953); TG(20:3(5Z,8Z,11Z)/18:1(9Z)/22:2(13Z,16Z)) (PMID 22753953); TG(20:3(5Z,8Z,11Z)/18:1(9Z)/22:4(7Z,10Z,13Z,16Z)) (PMID 22753953); TG(20:3(5Z,8Z,11Z)/18:1(9Z)/22:5(4Z,7Z,10Z,13Z,16Z)) (PMID 22753953); TG(20:3(5Z,8Z,11Z)/18:1(9Z)/18:3(9Z,12Z,15Z)) (PMID 22753953); TG(20:3(5Z,8Z,11Z)/18:1(9Z)/18:4(6Z,9Z,12Z,15Z)) (PMID 22753953); TG(20:3(5Z,8Z,11Z)/18:1(9Z)/20:4(8Z,11Z,14Z,17Z)) (PMID 22753953); TG(20:3(5Z,8Z,11Z)/18:1(9Z)/20:5(5Z,8Z,11Z,14Z,17Z)) (PMID 22753953); TG(20:3(5Z,8Z,11Z)/18:1(9Z)/22:5(7Z,10Z,13Z,16Z,19Z)) (PMID 22753953); TG(20:3(5Z,8Z,11Z)/18:1(9Z)/22:6(4Z,7Z,10Z,13Z,16Z,19Z)) (PMID 22753953); TG(20:3(5Z,8Z,11Z)/18:1(9Z)/O-18:0) (PMID 22753953); TG(20:3(5Z,8Z,11Z)/20:1(11Z)/20:3(5Z,8Z,11Z)) (PMID 22753953); TG(20:3(5Z,8Z,11Z)/20:1(11Z)/22:1(13Z)) (PMID 22753953); TG(20:3(5Z,8Z,11Z)/20:1(11Z)/24:1(15Z)) (PMID 22753953); TG(20:3(5Z,8Z,11Z)/20:1(11Z)/18:2(9Z,12Z)) (PMID 22753953); TG(20:3(5Z,8Z,11Z)/20:1(11Z)/18:3(6Z,9Z,12Z)) (PMID 22753953); TG(20:3(5Z,8Z,11Z)/20:1(11Z)/20:2n6) (PMID 22753953); TG(20:3(5Z,8Z,11Z)/20:1(11Z)/20:3n6) (PMID 22753953); TG(20:3(5Z,8Z,11Z)/20:1(11Z)/20:4(5Z,8Z,11Z,14Z)) (PMID 22753953); TG(20:3(5Z,8Z,11Z)/20:1(11Z)/22:2(13Z,16Z)) (PMID 22753953); TG(20:3(5Z,8Z,11Z)/20:1(11Z)/22:4(7Z,10Z,13Z,16Z)) (PMID 22753953); TG(20:3(5Z,8Z,11Z)/20:1(11Z)/22:5(4Z,7Z,10Z,13Z,16Z)) (PMID 22753953); TG(20:3(5Z,8Z,11Z)/20:1(11Z)/18:3(9Z,12Z,15Z)) (PMID 22753953); TG(20:3(5Z,8Z,11Z)/20:1(11Z)/18:4(6Z,9Z,12Z,15Z)) (PMID 22753953); TG(20:3(5Z,8Z,11Z)/20:1(11Z)/20:4(8Z,11Z,14Z,17Z)) (PMID 22753953); TG(20:3(5Z,8Z,11Z)/20:1(11Z)/20:5(5Z,8Z,11Z,14Z,17Z)) (PMID 22753953); TG(20:3(5Z,8Z,11Z)/20:1(11Z)/22:5(7Z,10Z,13Z,16Z,19Z)) (PMID 22753953); TG(20:3(5Z,8Z,11Z)/20:1(11Z)/22:6(4Z,7Z,10Z,13Z,16Z,19Z)) (PMID 22753953); TG(20:3(5Z,8Z,11Z)/20:1(11Z)/O-18:0) (PMID 22753953); TG(20:3(5Z,8Z,11Z)/20:3(5Z,8Z,11Z)/20:3(5Z,8Z,11Z)) (PMID 22753953); TG(20:3(5Z,8Z,11Z)/20:3(5Z,8Z,11Z)/22:1(13Z)) (PMID 22753953); TG(20:3(5Z,8Z,11Z)/20:3(5Z,8Z,11Z)/24:1(15Z)) (PMID 22753953); TG(20:3(5Z,8Z,11Z)/20:3(5Z,8Z,11Z)/18:2(9Z,12Z)) (PMID 22753953); TG(20:3(5Z,8Z,11Z)/20:3(5Z,8Z,11Z)/18:3(6Z,9Z,12Z)) (PMID 22753953); TG(20:3(5Z,8Z,11Z)/20:3(5Z,8Z,11Z)/20:2n6) (PMID 22753953); TG(20:3(5Z,8Z,11Z)/20:3(5Z,8Z,11Z)/20:3n6) (PMID 22753953); TG(20:3(5Z,8Z,11Z)/20:3(5Z,8Z,11Z)/20:4(5Z,8Z,11Z,14Z)) (PMID 22753953); TG(20:3(5Z,8Z,11Z)/20:3(5Z,8Z,11Z)/22:2(13Z,16Z)) (PMID 22753953); TG(20:3(5Z,8Z,11Z)/20:3(5Z,8Z,11Z)/22:4(7Z,10Z,13Z,16Z)) (PMID 22753953); TG(20:3(5Z,8Z,11Z)/20:3(5Z,8Z,11Z)/22:5(4Z,7Z,10Z,13Z,16Z)) (PMID 22753953); TG(20:3(5Z,8Z,11Z)/20:3(5Z,8Z,11Z)/18:3(9Z,12Z,15Z)) (PMID 22753953); TG(20:3(5Z,8Z,11Z)/20:3(5Z,8Z,11Z)/18:4(6Z,9Z,12Z,15Z)) (PMID 22753953); TG(20:3(5Z,8Z,11Z)/20:3(5Z,8Z,11Z)/20:4(8Z,11Z,14Z,17Z)) (PMID 22753953); TG(20:3(5Z,8Z,11Z)/20:3(5Z,8Z,11Z)/20:5(5Z,8Z,11Z,14Z,17Z)) (PMID 22753953); TG(20:3(5Z,8Z,11Z)/20:3(5Z,8Z,11Z)/22:5(7Z,10Z,13Z,16Z,19Z)) (PMID 22753953); TG(20:3(5Z,8Z,11Z)/20:3(5Z,8Z,11Z)/22:6(4Z,7Z,10Z,13Z,16Z,19Z)) (PMID 22753953); TG(20:3(5Z,8Z,11Z)/20:3(5Z,8Z,11Z)/O-18:0) (PMID 22753953); TG(20:3(5Z,8Z,11Z)/22:1(13Z)/20:3(5Z,8Z,11Z)) (PMID 22753953); TG(20:3(5Z,8Z,11Z)/22:1(13Z)/22:1(13Z)) (PMID 22753953); TG(20:3(5Z,8Z,11Z)/22:1(13Z)/24:1(15Z)) (PMID 22753953); TG(20:3(5Z,8Z,11Z)/22:1(13Z)/18:2(9Z,12Z)) (PMID 22753953); TG(20:3(5Z,8Z,11Z)/22:1(13Z)/18:3(6Z,9Z,12Z)) (PMID 22753953); TG(20:3(5Z,8Z,11Z)/22:1(13Z)/20:2n6) (PMID 22753953); TG(20:3(5Z,8Z,11Z)/22:1(13Z)/20:3n6) (PMID 22753953); TG(20:3(5Z,8Z,11Z)/22:1(13Z)/20:4(5Z,8Z,11Z,14Z)) (PMID 22753953); TG(20:3(5Z,8Z,11Z)/22:1(13Z)/22:2(13Z,16Z)) (PMID 22753953); TG(20:3(5Z,8Z,11Z)/22:1(13Z)/22:4(7Z,10Z,13Z,16Z)) (PMID 22753953); TG(20:3(5Z,8Z,11Z)/22:1(13Z)/22:5(4Z,7Z,10Z,13Z,16Z)) (PMID 22753953); TG(20:3(5Z,8Z,11Z)/22:1(13Z)/18:3(9Z,12Z,15Z)) (PMID 22753953); TG(20:3(5Z,8Z,11Z)/22:1(13Z)/18:4(6Z,9Z,12Z,15Z)) (PMID 22753953); TG(20:3(5Z,8Z,11Z)/22:1(13Z)/20:4(8Z,11Z,14Z,17Z)) (PMID 22753953); TG(20:3(5Z,8Z,11Z)/22:1(13Z)/20:5(5Z,8Z,11Z,14Z,17Z)) (PMID 22753953); TG(20:3(5Z,8Z,11Z)/22:1(13Z)/22:5(7Z,10Z,13Z,16Z,19Z)) (PMID 22753953); TG(20:3(5Z,8Z,11Z)/22:1(13Z)/22:6(4Z,7Z,10Z,13Z,16Z,19Z)) (PMID 22753953); TG(20:3(5Z,8Z,11Z)/22:1(13Z)/O-18:0) (PMID 22753953); TG(20:3(5Z,8Z,11Z)/24:1(15Z)/20:3(5Z,8Z,11Z)) (PMID 22753953); TG(20:3(5Z,8Z,11Z)/24:1(15Z)/22:1(13Z)) (PMID 22753953); TG(20:3(5Z,8Z,11Z)/24:1(15Z)/24:1(15Z)) (PMID 22753953); TG(20:3(5Z,8Z,11Z)/24:1(15Z)/18:2(9Z,12Z)) (PMID 22753953); TG(20:3(5Z,8Z,11Z)/24:1(15Z)/18:3(6Z,9Z,12Z)) (PMID 22753953); TG(20:3(5Z,8Z,11Z)/24:1(15Z)/20:2n6) (PMID 22753953); TG(20:3(5Z,8Z,11Z)/24:1(15Z)/20:3n6) (PMID 22753953); TG(20:3(5Z,8Z,11Z)/24:1(15Z)/20:4(5Z,8Z,11Z,14Z)) (PMID 22753953); TG(20:3(5Z,8Z,11Z)/24:1(15Z)/22:2(13Z,16Z)) (PMID 22753953); TG(20:3(5Z,8Z,11Z)/24:1(15Z)/22:4(7Z,10Z,13Z,16Z)) (PMID 22753953); TG(20:3(5Z,8Z,11Z)/24:1(15Z)/22:5(4Z,7Z,10Z,13Z,16Z)) (PMID 22753953); TG(20:3(5Z,8Z,11Z)/24:1(15Z)/18:3(9Z,12Z,15Z)) (PMID 22753953); TG(20:3(5Z,8Z,11Z)/24:1(15Z)/18:4(6Z,9Z,12Z,15Z)) (PMID 22753953); TG(20:3(5Z,8Z,11Z)/24:1(15Z)/20:4(8Z,11Z,14Z,17Z)) (PMID 22753953); TG(20:3(5Z,8Z,11Z)/24:1(15Z)/20:5(5Z,8Z,11Z,14Z,17Z)) (PMID 22753953); TG(20:3(5Z,8Z,11Z)/24:1(15Z)/22:5(7Z,10Z,13Z,16Z,19Z)) (PMID 22753953); TG(20:3(5Z,8Z,11Z)/24:1(15Z)/22:6(4Z,7Z,10Z,13Z,16Z,19Z)) (PMID 22753953); TG(20:3(5Z,8Z,11Z)/24:1(15Z)/O-18:0) (PMID 22753953); TG(20:3(5Z,8Z,11Z)/18:2(9Z,12Z)/20:3(5Z,8Z,11Z)) (PMID 22753953); TG(20:3(5Z,8Z,11Z)/18:2(9Z,12Z)/22:1(13Z)) (PMID 22753953); TG(20:3(5Z,8Z,11Z)/18:2(9Z,12Z)/24:1(15Z)) (PMID 22753953); TG(20:3(5Z,8Z,11Z)/18:2(9Z,12Z)/18:2(9Z,12Z)) (PMID 22753953); TG(20:3(5Z,8Z,11Z)/18:2(9Z,12Z)/18:3(6Z,9Z,12Z)) (PMID 22753953); TG(20:3(5Z,8Z,11Z)/18:2(9Z,12Z)/20:2n6) (PMID 22753953); TG(20:3(5Z,8Z,11Z)/18:2(9Z,12Z)/20:3n6) (PMID 22753953); TG(20:3(5Z,8Z,11Z)/18:2(9Z,12Z)/20:4(5Z,8Z,11Z,14Z)) (PMID 22753953); TG(20:3(5Z,8Z,11Z)/18:2(9Z,12Z)/22:2(13Z,16Z)) (PMID 22753953); TG(20:3(5Z,8Z,11Z)/18:2(9Z,12Z)/22:4(7Z,10Z,13Z,16Z)) (PMID 22753953); TG(20:3(5Z,8Z,11Z)/18:2(9Z,12Z)/22:5(4Z,7Z,10Z,13Z,16Z)) (PMID 22753953); TG(20:3(5Z,8Z,11Z)/18:2(9Z,12Z)/18:3(9Z,12Z,15Z)) (PMID 22753953); TG(20:3(5Z,8Z,11Z)/18:2(9Z,12Z)/18:4(6Z,9Z,12Z,15Z)) (PMID 22753953); TG(20:3(5Z,8Z,11Z)/18:2(9Z,12Z)/20:4(8Z,11Z,14Z,17Z)) (PMID 22753953); TG(20:3(5Z,8Z,11Z)/18:2(9Z,12Z)/20:5(5Z,8Z,11Z,14Z,17Z)) (PMID 22753953); TG(20:3(5Z,8Z,11Z)/18:2(9Z,12Z)/22:5(7Z,10Z,13Z,16Z,19Z)) (PMID 22753953); TG(20:3(5Z,8Z,11Z)/18:2(9Z,12Z)/22:6(4Z,7Z,10Z,13Z,16Z,19Z)) (PMID 22753953); TG(20:3(5Z,8Z,11Z)/18:2(9Z,12Z)/O-18:0) (PMID 22753953); TG(20:3(5Z,8Z,11Z)/18:3(6Z,9Z,12Z)/20:3(5Z,8Z,11Z)) (PMID 22753953); TG(20:3(5Z,8Z,11Z)/18:3(6Z,9Z,12Z)/22:1(13Z)) (PMID 22753953); TG(20:3(5Z,8Z,11Z)/18:3(6Z,9Z,12Z)/24:1(15Z)) (PMID 22753953); TG(20:3(5Z,8Z,11Z)/18:3(6Z,9Z,12Z)/18:2(9Z,12Z)) (PMID 22753953); TG(20:3(5Z,8Z,11Z)/18:3(6Z,9Z,12Z)/18:3(6Z,9Z,12Z)) (PMID 22753953); TG(20:3(5Z,8Z,11Z)/18:3(6Z,9Z,12Z)/20:2n6) (PMID 22753953); TG(20:3(5Z,8Z,11Z)/18:3(6Z,9Z,12Z)/20:3n6) (PMID 22753953); TG(20:3(5Z,8Z,11Z)/18:3(6Z,9Z,12Z)/20:4(5Z,8Z,11Z,14Z)) (PMID 22753953); TG(20:3(5Z,8Z,11Z)/18:3(6Z,9Z,12Z)/22:2(13Z,16Z)) (PMID 22753953); TG(20:3(5Z,8Z,11Z)/18:3(6Z,9Z,12Z)/22:4(7Z,10Z,13Z,16Z)) (PMID 22753953); TG(20:3(5Z,8Z,11Z)/18:3(6Z,9Z,12Z)/22:5(4Z,7Z,10Z,13Z,16Z)) (PMID 22753953); TG(20:3(5Z,8Z,11Z)/18:3(6Z,9Z,12Z)/18:3(9Z,12Z,15Z)) (PMID 22753953); TG(20:3(5Z,8Z,11Z)/18:3(6Z,9Z,12Z)/18:4(6Z,9Z,12Z,15Z)) (PMID 22753953); TG(20:3(5Z,8Z,11Z)/18:3(6Z,9Z,12Z)/20:4(8Z,11Z,14Z,17Z)) (PMID 22753953); TG(20:3(5Z,8Z,11Z)/18:3(6Z,9Z,12Z)/20:5(5Z,8Z,11Z,14Z,17Z)) (PMID 22753953); TG(20:3(5Z,8Z,11Z)/18:3(6Z,9Z,12Z)/22:5(7Z,10Z,13Z,16Z,19Z)) (PMID 22753953); TG(20:3(5Z,8Z,11Z)/18:3(6Z,9Z,12Z)/22:6(4Z,7Z,10Z,13Z,16Z,19Z)) (PMID 22753953); TG(20:3(5Z,8Z,11Z)/18:3(6Z,9Z,12Z)/O-18:0) (PMID 22753953); TG(20:3(5Z,8Z,11Z)/20:2n6/20:3(5Z,8Z,11Z)) (PMID 22753953); TG(20:3(5Z,8Z,11Z)/20:2n6/22:1(13Z)) (PMID 22753953); TG(20:3(5Z,8Z,11Z)/20:2n6/24:1(15Z)) (PMID 22753953); TG(20:3(5Z,8Z,11Z)/20:2n6/18:2(9Z,12Z)) (PMID 22753953); TG(20:3(5Z,8Z,11Z)/20:2n6/18:3(6Z,9Z,12Z)) (PMID 22753953); TG(20:3(5Z,8Z,11Z)/20:2n6/20:2n6) (PMID 22753953); TG(20:3(5Z,8Z,11Z)/20:2n6/20:3n6) (PMID 22753953); TG(20:3(5Z,8Z,11Z)/20:2n6/20:4(5Z,8Z,11Z,14Z)) (PMID 22753953); TG(20:3(5Z,8Z,11Z)/20:2n6/22:2(13Z,16Z)) (PMID 22753953); TG(20:3(5Z,8Z,11Z)/20:2n6/22:4(7Z,10Z,13Z,16Z)) (PMID 22753953); TG(20:3(5Z,8Z,11Z)/20:2n6/22:5(4Z,7Z,10Z,13Z,16Z)) (PMID 22753953); TG(20:3(5Z,8Z,11Z)/20:2n6/18:3(9Z,12Z,15Z)) (PMID 22753953); TG(20:3(5Z,8Z,11Z)/20:2n6/18:4(6Z,9Z,12Z,15Z)) (PMID 22753953); TG(20:3(5Z,8Z,11Z)/20:2n6/20:4(8Z,11Z,14Z,17Z)) (PMID 22753953); TG(20:3(5Z,8Z,11Z)/20:2n6/20:5(5Z,8Z,11Z,14Z,17Z)) (PMID 22753953); TG(20:3(5Z,8Z,11Z)/20:2n6/22:5(7Z,10Z,13Z,16Z,19Z)) (PMID 22753953); TG(20:3(5Z,8Z,11Z)/20:2n6/22:6(4Z,7Z,10Z,13Z,16Z,19Z)) (PMID 22753953); TG(20:3(5Z,8Z,11Z)/20:2n6/O-18:0) (PMID 22753953); TG(20:3(5Z,8Z,11Z)/20:3n6/20:3(5Z,8Z,11Z)) (PMID 22753953); TG(20:3(5Z,8Z,11Z)/20:3n6/22:1(13Z)) (PMID 22753953); TG(20:3(5Z,8Z,11Z)/20:3n6/24:1(15Z)) (PMID 22753953); TG(20:3(5Z,8Z,11Z)/20:3n6/18:2(9Z,12Z)) (PMID 22753953); TG(20:3(5Z,8Z,11Z)/20:3n6/18:3(6Z,9Z,12Z)) (PMID 22753953); TG(20:3(5Z,8Z,11Z)/20:3n6/20:2n6) (PMID 22753953); TG(20:3(5Z,8Z,11Z)/20:3n6/20:3n6) (PMID 22753953); TG(20:3(5Z,8Z,11Z)/20:3n6/20:4(5Z,8Z,11Z,14Z)) (PMID 22753953); TG(20:3(5Z,8Z,11Z)/20:3n6/22:2(13Z,16Z)) (PMID 22753953); TG(20:3(5Z,8Z,11Z)/20:3n6/22:4(7Z,10Z,13Z,16Z)) (PMID 22753953); TG(20:3(5Z,8Z,11Z)/20:3n6/22:5(4Z,7Z,10Z,13Z,16Z)) (PMID 22753953); TG(20:3(5Z,8Z,11Z)/20:3n6/18:3(9Z,12Z,15Z)) (PMID 22753953); TG(20:3(5Z,8Z,11Z)/20:3n6/18:4(6Z,9Z,12Z,15Z)) (PMID 22753953); TG(20:3(5Z,8Z,11Z)/20:3n6/20:4(8Z,11Z,14Z,17Z)) (PMID 22753953); TG(20:3(5Z,8Z,11Z)/20:3n6/20:5(5Z,8Z,11Z,14Z,17Z)) (PMID 22753953); TG(20:3(5Z,8Z,11Z)/20:3n6/22:5(7Z,10Z,13Z,16Z,19Z)) (PMID 22753953); TG(20:3(5Z,8Z,11Z)/20:3n6/22:6(4Z,7Z,10Z,13Z,16Z,19Z)) (PMID 22753953); TG(20:3(5Z,8Z,11Z)/20:3n6/O-18:0) (PMID 22753953); TG(20:3(5Z,8Z,11Z)/20:4(5Z,8Z,11Z,14Z)/20:3(5Z,8Z,11Z)) (PMID 22753953); TG(20:3(5Z,8Z,11Z)/20:4(5Z,8Z,11Z,14Z)/22:1(13Z)) (PMID 22753953); TG(20:3(5Z,8Z,11Z)/20:4(5Z,8Z,11Z,14Z)/24:1(15Z)) (PMID 22753953); TG(20:3(5Z,8Z,11Z)/20:4(5Z,8Z,11Z,14Z)/18:2(9Z,12Z)) (PMID 22753953); TG(20:3(5Z,8Z,11Z)/20:4(5Z,8Z,11Z,14Z)/18:3(6Z,9Z,12Z)) (PMID 22753953); TG(20:3(5Z,8Z,11Z)/20:4(5Z,8Z,11Z,14Z)/20:2n6) (PMID 22753953); TG(20:3(5Z,8Z,11Z)/20:4(5Z,8Z,11Z,14Z)/20:3n6) (PMID 22753953); TG(20:3(5Z,8Z,11Z)/20:4(5Z,8Z,11Z,14Z)/20:4(5Z,8Z,11Z,14Z)) (PMID 22753953); TG(20:3(5Z,8Z,11Z)/20:4(5Z,8Z,11Z,14Z)/22:2(13Z,16Z)) (PMID 22753953); TG(20:3(5Z,8Z,11Z)/20:4(5Z,8Z,11Z,14Z)/22:4(7Z,10Z,13Z,16Z)) (PMID 22753953); TG(20:3(5Z,8Z,11Z)/20:4(5Z,8Z,11Z,14Z)/22:5(4Z,7Z,10Z,13Z,16Z)) (PMID 22753953); TG(20:3(5Z,8Z,11Z)/20:4(5Z,8Z,11Z,14Z)/18:3(9Z,12Z,15Z)) (PMID 22753953); TG(20:3(5Z,8Z,11Z)/20:4(5Z,8Z,11Z,14Z)/18:4(6Z,9Z,12Z,15Z)) (PMID 22753953); TG(20:3(5Z,8Z,11Z)/20:4(5Z,8Z,11Z,14Z)/20:4(8Z,11Z,14Z,17Z)) (PMID 22753953); TG(20:3(5Z,8Z,11Z)/20:4(5Z,8Z,11Z,14Z)/20:5(5Z,8Z,11Z,14Z,17Z)) (PMID 22753953); TG(20:3(5Z,8Z,11Z)/20:4(5Z,8Z,11Z,14Z)/22:5(7Z,10Z,13Z,16Z,19Z)) (PMID 22753953); TG(20:3(5Z,8Z,11Z)/20:4(5Z,8Z,11Z,14Z)/22:6(4Z,7Z,10Z,13Z,16Z,19Z)) (PMID 22753953); TG(20:3(5Z,8Z,11Z)/20:4(5Z,8Z,11Z,14Z)/O-18:0) (PMID 22753953); TG(20:3(5Z,8Z,11Z)/22:2(13Z,16Z)/20:3(5Z,8Z,11Z)) (PMID 22753953); TG(20:3(5Z,8Z,11Z)/22:2(13Z,16Z)/22:1(13Z)) (PMID 22753953); TG(20:3(5Z,8Z,11Z)/22:2(13Z,16Z)/24:1(15Z)) (PMID 22753953); TG(20:3(5Z,8Z,11Z)/22:2(13Z,16Z)/18:2(9Z,12Z)) (PMID 22753953); TG(20:3(5Z,8Z,11Z)/22:2(13Z,16Z)/18:3(6Z,9Z,12Z)) (PMID 22753953); TG(20:3(5Z,8Z,11Z)/22:2(13Z,16Z)/20:2n6) (PMID 22753953); TG(20:3(5Z,8Z,11Z)/22:2(13Z,16Z)/20:3n6) (PMID 22753953); TG(20:3(5Z,8Z,11Z)/22:2(13Z,16Z)/20:4(5Z,8Z,11Z,14Z)) (PMID 22753953); TG(20:3(5Z,8Z,11Z)/22:2(13Z,16Z)/22:2(13Z,16Z)) (PMID 22753953); TG(20:3(5Z,8Z,11Z)/22:2(13Z,16Z)/22:4(7Z,10Z,13Z,16Z)) (PMID 22753953); TG(20:3(5Z,8Z,11Z)/22:2(13Z,16Z)/22:5(4Z,7Z,10Z,13Z,16Z)) (PMID 22753953); TG(20:3(5Z,8Z,11Z)/22:2(13Z,16Z)/18:3(9Z,12Z,15Z)) (PMID 22753953); TG(20:3(5Z,8Z,11Z)/22:2(13Z,16Z)/18:4(6Z,9Z,12Z,15Z)) (PMID 22753953); TG(20:3(5Z,8Z,11Z)/22:2(13Z,16Z)/20:4(8Z,11Z,14Z,17Z)) (PMID 22753953); TG(20:3(5Z,8Z,11Z)/22:2(13Z,16Z)/20:5(5Z,8Z,11Z,14Z,17Z)) (PMID 22753953); TG(20:3(5Z,8Z,11Z)/22:2(13Z,16Z)/22:5(7Z,10Z,13Z,16Z,19Z)) (PMID 22753953); TG(20:3(5Z,8Z,11Z)/22:2(13Z,16Z)/22:6(4Z,7Z,10Z,13Z,16Z,19Z)) (PMID 22753953); TG(20:3(5Z,8Z,11Z)/22:2(13Z,16Z)/O-18:0) (PMID 22753953); TG(20:3(5Z,8Z,11Z)/22:4(7Z,10Z,13Z,16Z)/20:3(5Z,8Z,11Z)) (PMID 22753953); TG(20:3(5Z,8Z,11Z)/22:4(7Z,10Z,13Z,16Z)/22:1(13Z)) (PMID 22753953); TG(20:3(5Z,8Z,11Z)/22:4(7Z,10Z,13Z,16Z)/24:1(15Z)) (PMID 22753953); TG(20:3(5Z,8Z,11Z)/22:4(7Z,10Z,13Z,16Z)/18:2(9Z,12Z)) (PMID 22753953); TG(20:3(5Z,8Z,11Z)/22:4(7Z,10Z,13Z,16Z)/18:3(6Z,9Z,12Z)) (PMID 22753953); TG(20:3(5Z,8Z,11Z)/22:4(7Z,10Z,13Z,16Z)/20:2n6) (PMID 22753953); TG(20:3(5Z,8Z,11Z)/22:4(7Z,10Z,13Z,16Z)/20:3n6) (PMID 22753953); TG(20:3(5Z,8Z,11Z)/22:4(7Z,10Z,13Z,16Z)/20:4(5Z,8Z,11Z,14Z)) (PMID 22753953); TG(20:3(5Z,8Z,11Z)/22:4(7Z,10Z,13Z,16Z)/22:2(13Z,16Z)) (PMID 22753953); TG(20:3(5Z,8Z,11Z)/22:4(7Z,10Z,13Z,16Z)/22:4(7Z,10Z,13Z,16Z)) (PMID 22753953); TG(20:3(5Z,8Z,11Z)/22:4(7Z,10Z,13Z,16Z)/22:5(4Z,7Z,10Z,13Z,16Z)) (PMID 22753953); TG(20:3(5Z,8Z,11Z)/22:4(7Z,10Z,13Z,16Z)/18:3(9Z,12Z,15Z)) (PMID 22753953); TG(20:3(5Z,8Z,11Z)/22:4(7Z,10Z,13Z,16Z)/18:4(6Z,9Z,12Z,15Z)) (PMID 22753953); TG(20:3(5Z,8Z,11Z)/22:4(7Z,10Z,13Z,16Z)/20:4(8Z,11Z,14Z,17Z)) (PMID 22753953); TG(20:3(5Z,8Z,11Z)/22:4(7Z,10Z,13Z,16Z)/20:5(5Z,8Z,11Z,14Z,17Z)) (PMID 22753953); TG(20:3(5Z,8Z,11Z)/22:4(7Z,10Z,13Z,16Z)/22:5(7Z,10Z,13Z,16Z,19Z)) (PMID 22753953); TG(20:3(5Z,8Z,11Z)/22:4(7Z,10Z,13Z,16Z)/22:6(4Z,7Z,10Z,13Z,16Z,19Z)) (PMID 22753953); TG(20:3(5Z,8Z,11Z)/22:4(7Z,10Z,13Z,16Z)/O-18:0) (PMID 22753953); TG(20:3(5Z,8Z,11Z)/22:5(4Z,7Z,10Z,13Z,16Z)/20:3(5Z,8Z,11Z)) (PMID 22753953); TG(20:3(5Z,8Z,11Z)/22:5(4Z,7Z,10Z,13Z,16Z)/22:1(13Z)) (PMID 22753953); TG(20:3(5Z,8Z,11Z)/22:5(4Z,7Z,10Z,13Z,16Z)/24:1(15Z)) (PMID 22753953); TG(20:3(5Z,8Z,11Z)/22:5(4Z,7Z,10Z,13Z,16Z)/18:2(9Z,12Z)) (PMID 22753953); TG(20:3(5Z,8Z,11Z)/22:5(4Z,7Z,10Z,13Z,16Z)/18:3(6Z,9Z,12Z)) (PMID 22753953); TG(20:3(5Z,8Z,11Z)/22:5(4Z,7Z,10Z,13Z,16Z)/20:2n6) (PMID 22753953); TG(20:3(5Z,8Z,11Z)/22:5(4Z,7Z,10Z,13Z,16Z)/20:3n6) (PMID 22753953); TG(20:3(5Z,8Z,11Z)/22:5(4Z,7Z,10Z,13Z,16Z)/20:4(5Z,8Z,11Z,14Z)) (PMID 22753953); TG(20:3(5Z,8Z,11Z)/22:5(4Z,7Z,10Z,13Z,16Z)/22:2(13Z,16Z)) (PMID 22753953); TG(20:3(5Z,8Z,11Z)/22:5(4Z,7Z,10Z,13Z,16Z)/22:4(7Z,10Z,13Z,16Z)) (PMID 22753953); TG(20:3(5Z,8Z,11Z)/22:5(4Z,7Z,10Z,13Z,16Z)/22:5(4Z,7Z,10Z,13Z,16Z)) (PMID 22753953); TG(20:3(5Z,8Z,11Z)/22:5(4Z,7Z,10Z,13Z,16Z)/18:3(9Z,12Z,15Z)) (PMID 22753953); TG(20:3(5Z,8Z,11Z)/22:5(4Z,7Z,10Z,13Z,16Z)/18:4(6Z,9Z,12Z,15Z)) (PMID 22753953); TG(20:3(5Z,8Z,11Z)/22:5(4Z,7Z,10Z,13Z,16Z)/20:4(8Z,11Z,14Z,17Z)) (PMID 22753953); TG(20:3(5Z,8Z,11Z)/22:5(4Z,7Z,10Z,13Z,16Z)/20:5(5Z,8Z,11Z,14Z,17Z)) (PMID 22753953); TG(20:3(5Z,8Z,11Z)/22:5(4Z,7Z,10Z,13Z,16Z)/22:5(7Z,10Z,13Z,16Z,19Z)) (PMID 22753953); TG(20:3(5Z,8Z,11Z)/22:5(4Z,7Z,10Z,13Z,16Z)/22:6(4Z,7Z,10Z,13Z,16Z,19Z)) (PMID 22753953); TG(20:3(5Z,8Z,11Z)/22:5(4Z,7Z,10Z,13Z,16Z)/O-18:0) (PMID 22753953); TG(20:3(5Z,8Z,11Z)/18:3(9Z,12Z,15Z)/20:3(5Z,8Z,11Z)) (PMID 22753953); TG(20:3(5Z,8Z,11Z)/18:3(9Z,12Z,15Z)/22:1(13Z)) (PMID 22753953); TG(20:3(5Z,8Z,11Z)/18:3(9Z,12Z,15Z)/24:1(15Z)) (PMID 22753953); TG(20:3(5Z,8Z,11Z)/18:3(9Z,12Z,15Z)/18:2(9Z,12Z)) (PMID 22753953); TG(20:3(5Z,8Z,11Z)/18:3(9Z,12Z,15Z)/18:3(6Z,9Z,12Z)) (PMID 22753953); TG(20:3(5Z,8Z,11Z)/18:3(9Z,12Z,15Z)/20:2n6) (PMID 22753953); TG(20:3(5Z,8Z,11Z)/18:3(9Z,12Z,15Z)/20:3n6) (PMID 22753953); TG(20:3(5Z,8Z,11Z)/18:3(9Z,12Z,15Z)/20:4(5Z,8Z,11Z,14Z)) (PMID 22753953); TG(20:3(5Z,8Z,11Z)/18:3(9Z,12Z,15Z)/22:2(13Z,16Z)) (PMID 22753953); TG(20:3(5Z,8Z,11Z)/18:3(9Z,12Z,15Z)/22:4(7Z,10Z,13Z,16Z)) (PMID 22753953); TG(20:3(5Z,8Z,11Z)/18:3(9Z,12Z,15Z)/22:5(4Z,7Z,10Z,13Z,16Z)) (PMID 22753953); TG(20:3(5Z,8Z,11Z)/18:3(9Z,12Z,15Z)/18:3(9Z,12Z,15Z)) (PMID 22753953); TG(20:3(5Z,8Z,11Z)/18:3(9Z,12Z,15Z)/18:4(6Z,9Z,12Z,15Z)) (PMID 22753953); TG(20:3(5Z,8Z,11Z)/18:3(9Z,12Z,15Z)/20:4(8Z,11Z,14Z,17Z)) (PMID 22753953); TG(20:3(5Z,8Z,11Z)/18:3(9Z,12Z,15Z)/20:5(5Z,8Z,11Z,14Z,17Z)) (PMID 22753953); TG(20:3(5Z,8Z,11Z)/18:3(9Z,12Z,15Z)/22:5(7Z,10Z,13Z,16Z,19Z)) (PMID 22753953); TG(20:3(5Z,8Z,11Z)/18:3(9Z,12Z,15Z)/22:6(4Z,7Z,10Z,13Z,16Z,19Z)) (PMID 22753953); TG(20:3(5Z,8Z,11Z)/18:3(9Z,12Z,15Z)/O-18:0) (PMID 22753953); TG(20:3(5Z,8Z,11Z)/18:4(6Z,9Z,12Z,15Z)/20:3(5Z,8Z,11Z)) (PMID 22753953); TG(20:3(5Z,8Z,11Z)/18:4(6Z,9Z,12Z,15Z)/22:1(13Z)) (PMID 22753953); TG(20:3(5Z,8Z,11Z)/18:4(6Z,9Z,12Z,15Z)/24:1(15Z)) (PMID 22753953); TG(20:3(5Z,8Z,11Z)/18:4(6Z,9Z,12Z,15Z)/18:2(9Z,12Z)) (PMID 22753953); TG(20:3(5Z,8Z,11Z)/18:4(6Z,9Z,12Z,15Z)/18:3(6Z,9Z,12Z)) (PMID 22753953); TG(20:3(5Z,8Z,11Z)/18:4(6Z,9Z,12Z,15Z)/20:2n6) (PMID 22753953)